Biosynthesis of ansamycins in Erwinia pyrifoliae (strain Ep1/96)
Subsystem of Path2Models BMID000000140270, a genome-scale metabolic model of Erwinia pyrifoliae (strain Ep1/96). It holds 1 reaction and 2 genes.
The model assigns no subsystems; reactions are grouped by the KEGG pathway of their KEGG reaction, so a group may be only a fragment of its pathway. Arrows are two-way because the pipeline did not curate directions.

1. sedoheptulose-7-phosphate:D-glyceraldehyde-3-phosphate glycolaldehydetransferase (MNXR60191_i), EC 2.2.1.-, 2.2.1.1
   sedoheptulose 7-phosphate(2-) + 1-deoxy-1-imino-D-erythrose 4-phosphate <-> 3-amino-3-deoxy-D-fructose 6-phosphate + D-ribose 5-phosphate  (intracellular)
   Genes: EpC_11280 or EpC_29680